One subsystem of AGORA2 Acinetobacter radioresistens SK82, a genome-scale metabolic model of Acinetobacter radioresistens SK82, version 2.01: 39 reactions and 65 genes.

- (S)-3-Hydroxyisobutyryl-CoA + H2O -> 3-hydroxy-2-methylpropanoate + CoA + H+ in the cytosol. 3-hydroxyisobutyryl-CoA hydrolase (EC 3.1.2.4), encoded by (ACIRA0001_RS03205 or ACIRA0001_RS12010) or (ACIRA0001_RS12010 or ACIRA0001_RS03205).
- 3-hydroxy-2-methylpropanoate + NAD+ -> 2-methyl-3-oxopropanoate + H+ + NADH in the cytosol. 3 hydroxyisobutyrate dehydrogenase (EC 1.1.1.31), encoded by (ACIRA0001_RS07485 or WP_005020127.1 or ACIRA0001_RS03225 or WP_005020006.1 or WP_005014264.1) or (ACIRA0001_RS15760 or WP_005017563.1 or ACIRA0001_RS07780 or ACIRA0001_RS13040 or WP_005024829.1) or (WP_005020127.1 or WP_005020006.1 or ACIRA0001_RS03225 or ACIRA0001_RS07485 or WP_005014264.1).
- 2-methyl-3-oxopropanoate + CoA + NAD+ -> CO2 + NADH + Propanoyl-CoA in the cytosol. methylmalonate-semialdehyde dehydrogenase (EC 1.2.1.27), encoded by ACIRA0001_RS03230.
- 2 isobutyryl-CoA(4-) + O2 -> 2 2-Methylprop-2-enoyl-CoA + 2 H2O in the cytosol. acyl-CoA dehydrogenase (Isobutiryl-CoA) (EC 1.3.8.1), encoded by ACIRA0001_RS03480 or ACIRA0001_RS03215 or ACIRA0001_RS07305 or WP_005014789.1 or ACIRA0001_RS03435.
- FAD + isobutyryl-CoA(4-) <-> 2-Methylprop-2-enoyl-CoA + FADH2 in the cytosol. 2-Methylpropanoyl-coa[c]:(acceptor) 2,3-oxidoreductase (EC 1.3.8.1, 1.3.8.7, 1.3.99.12), encoded by ACIRA0001_RS02575 or ACIRA0001_RS04545.
- L-2-aminoadipate(1-) + 3 ATP + L-cysteine + H2O + L-valine <-> 3 AMP + delta(L-2-Aminoadipyl)-L-cysteinyl-D-valine + 3 H+ + 3 Diphosphate in the cytosol. L-2-aminohexanedioate:L-cysteine:L-valine ligase (AMP-forming, valine-inverting), encoded by WP_005024030.1.
- (R)-2,3-Dihydroxy-3-methylbutanoate -> 3-methyl-2-oxobutanoate + H2O in the cytosol. dihydroxy-acid dehydratase (2,3-dihydroxy-3-methylbutanoate) (EC 4.2.1.9), encoded by 596318.3.9.peg.
- 3-Carboxy-3-hydroxy-4-methylpentanoate + CoA + H+ <-> 3-methyl-2-oxobutanoate + Acetyl-CoA + H2O in the cytosol. 3-methyl-2-oxobutanoate synthase (EC 2.3.3.13, 4.1.3.12), encoded by 596318.3.2223.peg or 596318.3.2915.peg.
- 2-Oxoglutarate + L-valine <-> 3-methyl-2-oxobutanoate + L-glutamate in the cytosol. Valine Transaminase (EC 2.6.1.42, 2.6.1.6), encoded by 596318.3.2876_18.peg.
- 2-Oxoglutarate + L-isoleucine <-> 3-methyl-2-oxopentanoate + L-glutamate in the cytosol. Isoleucine Transaminase (EC 2.6.1.42), encoded by 596318.3.2876_18.peg.
- 3-methyl-2-oxopentanoate + CoA + NAD+ -> 2-methylbutanoyl-CoA(4-) + CO2 + NADH in the cytosol. 2-oxoisovalerate dehydrogenase (acylating; 3-methyl-2-oxopentanoate) (EC 1.2.1.25), no gene assigned.
- 2-methylbutanoyl-CoA(4-) + FAD <-> 2-methylcrotonoyl-CoA(4-) + FADH2 in the cytosol. (S)-2-methylbutanoyl-coa[c]:acceptor 2,3-oxidoreductase (EC 1.3.8.1, 1.3.8.7, 1.3.99.12), encoded by ACIRA0001_RS04545 or ACIRA0001_RS02575.
- 2 2-methylbutanoyl-CoA(4-) + O2 -> 2 2-methylcrotonoyl-CoA(4-) + 2 H2O in the cytosol. (S)-2-methylbutanoyl-CoA:oxygen 2,3-oxidoreductase (EC 1.3.8.1), encoded by (ACIRA0001_RS08555 or ACIRA0001_RS05015 or ACIRA0001_RS13150 or ACIRA0001_RS09355 or ACIRA0001_RS03455 or ACIRA0001_RS14700) or (ACIRA0001_RS07305 or WP_005014789.1 or ACIRA0001_RS03435 or ACIRA0001_RS03480 or ACIRA0001_RS03215).
- 2-Oxoglutarate + L-leucine <-> 4-methyl-2-oxopentanoate + L-glutamate in the cytosol. Leucine Transaminase (EC 2.6.1.42, 2.6.1.6, 2.6.1.67), encoded by 596318.3.2876_18.peg.
- 4-methyl-2-oxopentanoate + CoA + NAD+ <-> CO2 + Isovaleryl-CoA + NADH in the cytosol. 2-oxoisovalerate dehydrogenase (acylating; 4-methyl-2-oxopentaoate) (EC 1.2.1.25), no gene assigned.
- FAD + Isovaleryl-CoA <-> 3-methylbut-2-enoyl-CoA(4-) + FADH2 in the cytosol. 3-Methylbutanoyl-CoA:(acceptor) 2,3-oxidoreductase (EC 1.3.8.4), encoded by WP_005016014.1 or ACIRA0001_RS03515.
- 3-methylbut-2-enoyl-CoA(4-) + ATP + Bicarbonate <-> trans-3-methylglutaconyl-CoA(5-) + ADP + H+ + phosphate in the cytosol. Methylcrotonyl-CoA carboxylase (EC 6.4.1.4), encoded by ACIRA0001_RS03500 or (unknown gene and ACIRA0001_RS03510).
- Hydroxymethylglutaryl-CoA <-> trans-3-methylglutaconyl-CoA(5-) + H2O in the cytosol. (S)-3-Hydroxy-3-methylglutaryl-CoA hydro-lyase (EC 4.2.1.18), encoded by ACIRA0001_RS03505 or ACIRA0001_RS03505.
- D-erythro-3-Methylmalate + NAD+ -> 2-Oxobutanoate + CO2 + NADH in the cytosol. (2R,3S)-3-methylmalate:NAD+ oxidoreductase, encoded by 596318.3.2971.peg.
- 2-Oxobutanoate + Hydroxy ethyl Thiamin diphosphate <-> (S)-2-Aceto-2-hydroxybutanoate + Thiamine diphosphate in the cytosol. (S)-2-Aceto-2-hydroxybutanoate pyruvate-lyase (carboxylating) (EC 2.2.1.6), encoded by 596318.3.2704_7.peg or 596318.3.2705_6.peg.
- (S)-2-Aceto-2-hydroxybutanoate <-> (R)-3-Hydroxy-3-methyl-2-oxopentanoate in the cytosol. (S)-2-Aceto-2-hydroxybutanoate isomerase (EC 1.1.1.86, 5.4.99.3), encoded by (WP_005016389.1 or ACIRA0001_RS14040) or (ACIRA0001_RS14040 or WP_005016389.1).
- (R)-2,3-Dihydroxy-3-methylpentanoate + NADP+ <-> (R)-3-Hydroxy-3-methyl-2-oxopentanoate + H+ + NADPH in the cytosol. (R)-2,3-Dihydroxy-3-methylpentanoate:NADP+ oxidoreductase (EC 1.1.1.86), encoded by (ACIRA0001_RS14040 or WP_005016389.1) or (WP_005016389.1 or ACIRA0001_RS14040).
- (S)-2-Aceto-2-hydroxybutanoate + H+ + NADPH <-> (R)-2,3-Dihydroxy-3-methylpentanoate + NADP+ in the cytosol. ketol-acid reductoisomerase (2-Acetolactate) (EC 1.1.1.86), encoded by 596318.3.2703.peg.
- (R)-2,3-Dihydroxy-3-methylpentanoate -> 3-methyl-2-oxopentanoate + H2O in the cytosol. Dihydroxy-acid dehydratase (2,3-dihydroxy-3-methylpentanoate) (EC 4.2.1.9), encoded by 596318.3.9.peg.
- H+ + Pyruvate + Thiamine diphosphate -> CO2 + Hydroxy ethyl Thiamin diphosphate in the cytosol. pyruvatethiamin diphosphate acetaldehydetransferase (EC 2.2.1.6), encoded by (WP_005404883.1 or ACIRA0001_RS01645) or (ACIRA0001_RS14050 and (ilvN [WP_005016393.1] or ACIRA0001_RS14045)) or ACIRA0001_RS09630 or DOM24_RS02315 [WP_005016394.1] or (WP_005404883.1 or ACIRA0001_RS01645).
- (S)-2-Acetolactate + Thiamine diphosphate <-> Hydroxy ethyl Thiamin diphosphate + Pyruvate in the cytosol. 2-Acetolactate pyruvate-lyase (carboxylating) (EC 2.2.1.6), encoded by 596318.3.2704_7.peg or 596318.3.2705_6.peg.
- H+ + 2 Pyruvate -> (S)-2-Acetolactate + CO2 in the cytosol. acetolactate synthase (EC 2.2.1.6), encoded by DOM24_RS02315 [WP_005016394.1].
- (S)-2-Acetolactate <-> 2-Oxo-3-hydroxyisovalerate in the cytosol. (S)-2-Acetolactate isomerase (EC 5.4.99.3, 1.1.1.86), encoded by 596318.3.2703.peg.
- (R)-2,3-Dihydroxy-3-methylbutanoate + NADP+ <-> 2-Oxo-3-hydroxyisovalerate + H+ + NADPH in the cytosol. ketol-acid reductoisomerase (2,3-dihydroxy-3-methylbutanoate) (EC 1.1.1.86), encoded by 596318.3.2703.peg.
- (R)-2,3-Dihydroxy-3-methylbutanoate + NADP+ <-> (S)-2-Acetolactate + H+ + NADPH in the cytosol. ketol-acid reductoisomerase (2,3-dihydroxy-3-methylbutanoate) (EC 1.1.1.86), encoded by 596318.3.2703.peg.
- S-Acetyldihydrolipoamide + Thiamine diphosphate -> Hydroxy ethyl Thiamin diphosphate + lipoamide in the cytosol. Lipoamide synthase (EC 1.2.4.1), encoded by ACIRA0001_RS09630.
- 3-Carboxy-2-hydroxy-4-methylpentanoate + NAD+ <-> 3-Carboxy-4-methyl-2-oxopentanoate + H+ + NADH in the cytosol. 3-isopropylmalate dehydrogenase (EC 1.1.1.85), encoded by 596318.3.2971.peg.
- 3-Carboxy-4-methyl-2-oxopentanoate + H+ -> 4-methyl-2-oxopentanoate + CO2 in the cytosol. 2-Oxo-4-methyl-3-carboxypentanoate decarboxylation (EC 1.1.1.85), no gene assigned.
- 3-Carboxy-2-hydroxy-4-methylpentanoate <-> 2-Isopropylmaleate + H2O in the cytosol. 3-isopropylmalate dehydratase (EC 4.2.1.33), encoded by 596318.3.2973_16.peg or 596318.3.2974_15.peg.
- 2-Isopropylmaleate + H2O <-> 3-Carboxy-3-hydroxy-4-methylpentanoate in the cytosol. 2-isopropylmalate hydratase (EC 4.2.1.33), encoded by 596318.3.2973_16.peg or 596318.3.2974_15.peg.
- 2-methylacetoacetyl-CoA(4-) + CoA -> Acetyl-CoA + Propanoyl-CoA in the cytosol. 2-Methylacetyl-CoA thiolase (EC 2.3.1.16), encoded by ACIRA0001_RS08990 or ACIRA0001_RS02630 or ACIRA0001_RS06255 or ACIRA0001_RS03085 or ACIRA0001_RS15765 or ACIRA0001_RS07775.
- L-erythro-3-Methylmalyl-CoA <-> H2O + H+ + Mesaconyl-CoA in the cytosol. (2R,3S)-2-methylmalyl-CoA hydro-lyase (2-methylfumaryl-CoA-forming), encoded by ACIRA0001_RS13440 or WP_005014338.1 or DOM24_RS02415 [WP_005016232.1] or WP_005014270.1 or ACIRA0001_RS13765 or WP_005016022.1 or ACIRA0001_RS15760 or ACIRA0001_RS05215 or WP_005017565.1.
- CoA + 3-oxopropanoate + NAD+ -> Acetyl-CoA + CO2 + NADH in the cytosol. methylmalonate-semialdehyde dehydrogenase (malonic semialdehyde) (EC 1.2.1.27), encoded by ACIRA0001_RS03230.
- Acetoacetate + Succinyl-CoA -> Acetoacetyl-CoA + Succinate in the cytosol. 3-oxoacid CoA-transferase (Succinyl-CoA: acetoacetate) (EC 2.8.3.5), no gene assigned.

Subsystem: Valine, leucine, and isoleucine metabolism